Microbial metabolism in diverse environments - Apilactobacillus bombintestini
KEGG pathway abom01120
Organism: Apilactobacillus bombintestini (Prokaryotes > Bacteria > Bacilli > Apilactobacillus)
The steps and any description are KEGG's general ones. This genome's genes are matched to them by orthology.
Class: Pathway map

Pentose phosphate pathway, oxidative phase, glucose-6P => ribulose-5P (module M00006, complete in this genome)
(1) beta-D-Glucose 6-phosphate <=> D-Glucono-1,5-lactone 6-phosphate. beta-D-Glucose 6-phosphate + NADP+ <=> D-Glucono-1,5-lactone 6-phosphate + NADPH + H+ (R02736, EC 1.1.1.363, 1.1.1.49). Catalysed by glucose-6-phosphate 1-dehydrogenase: D7I45_00105. Alternatively: beta-D-Glucose 6-phosphate + NAD+ <=> D-Glucono-1,5-lactone 6-phosphate + NADH + H+ (R10907, EC 1.1.1.363). Catalysed by glucose-6-phosphate 1-dehydrogenase: D7I45_00105.
(2) D-Glucono-1,5-lactone 6-phosphate <=> 6-Phospho-D-gluconate. D-Glucono-1,5-lactone 6-phosphate + H2O <=> 6-Phospho-D-gluconate (R02035, EC 3.1.1.31). Catalysed by 6-phosphogluconolactonase: D7I45_01550.
(3) 6-Phospho-D-gluconate <=> D-Ribulose 5-phosphate. 6-Phospho-D-gluconate + NADP+ <=> D-Ribulose 5-phosphate + CO2 + NADPH + H+ (R01528, EC 1.1.1.44). Catalysed by 6-phosphogluconate dehydrogenase: gndA (D7I45_00110). Alternatively: 6-Phospho-D-gluconate + NAD+ <=> D-Ribulose 5-phosphate + CO2 + NADH + H+ (R10221, EC 1.1.1.343). Catalysed by 6-phosphogluconate dehydrogenase: gndA.

Phosphate acetyltransferase-acetate kinase pathway, acetyl-CoA => acetate (module M00579, complete in this genome)
(1) Acetyl-CoA <=> Acetyl phosphate. Acetyl-CoA + Orthophosphate <=> CoA + Acetyl phosphate (R00230, EC 2.3.1.8). Catalysed by phosphate acetyltransferase: pta (D7I45_04885).
(2) Acetyl phosphate <=> Acetate. ATP + Acetate <=> ADP + Acetyl phosphate (R00315, EC 2.7.2.1). Catalysed by acetate kinase: D7I45_04265.

Pentose phosphate pathway (Pentose phosphate cycle) (module M00004, partly present)
(1) beta-D-Glucose 6-phosphate <=> D-Glucono-1,5-lactone 6-phosphate. Reaction R02736 (D7I45_00105), as in step 1 of module M00006. Alternatively: Reaction R10907 (D7I45_00105), as in step 1 of module M00006.
(2) D-Glucono-1,5-lactone 6-phosphate <=> 6-Phospho-D-gluconate. Reaction R02035 (D7I45_01550), as in step 2 of module M00006.
(3) 6-Phospho-D-gluconate <=> D-Ribulose 5-phosphate. Reaction R01528 (gndA), as in step 3 of module M00006. Alternatively: Reaction R10221 (gndA), as in step 3 of module M00006.
(4) D-Ribulose 5-phosphate <=> D-Xylulose 5-phosphate (R01529, EC 5.1.3.1). Catalysed by ribulose-phosphate 3-epimerase: rpe (D7I45_03555).
(5) From the product of step 3: D-Ribulose 5-phosphate <=> D-Ribose 5-phosphate. D-Ribose 5-phosphate <=> D-Ribulose 5-phosphate (R01056, EC 5.3.1.6). Catalysed by ribose 5-phosphate isomerase A: rpiA (D7I45_05230).
(6) D-Ribose 5-phosphate + D-Xylulose 5-phosphate <=> Sedoheptulose 7-phosphate + D-Glyceraldehyde 3-phosphate. Reaction R01641. No gene is listed for this step.
(7) Sedoheptulose 7-phosphate + D-Glyceraldehyde 3-phosphate <=> D-Erythrose 4-phosphate + D-Fructose 6-phosphate. Reaction R08575. No gene is listed for this step.
(8) D-Erythrose 4-phosphate + D-Xylulose 5-phosphate <=> D-Fructose 6-phosphate + D-Glyceraldehyde 3-phosphate. Reaction R01067. No gene is listed for this step.
(9) D-Fructose 6-phosphate <=> alpha-D-Glucose 6-phosphate. alpha-D-Glucose 6-phosphate <=> D-Fructose 6-phosphate (R13199, EC 5.3.1.9). Catalysed by glucose-6-phosphate isomerase: D7I45_06125.
(10) alpha-D-Glucose 6-phosphate <=> beta-D-Glucose 6-phosphate (R02739, EC 5.3.1.9). Catalysed by glucose-6-phosphate isomerase: D7I45_06125.

Further reactions
  Acetyl-CoA <=> Malonyl-CoA. ATP + Acetyl-CoA + HCO3- <=> ADP + Orthophosphate + Malonyl-CoA (R00742, EC 6.4.1.2). Catalysed by acetyl-CoA carboxylase, biotin carboxylase subunit: D7I45_01260; acetyl-CoA carboxylase carboxyl transferase subunit alpha: D7I45_01270; acetyl-CoA carboxylase carboxyl transferase subunit beta: D7I45_01265; acetyl-CoA carboxylase biotin carboxyl carrier protein: D7I45_01250.
  Fumarate <=> (S)-Malate. (S)-Malate <=> Fumarate + H2O (R01082, EC 4.2.1.2). Catalysed by fumarate hydratase, class II: D7I45_00975.
  Acetoacetyl-CoA <=> Acetyl-CoA. 2 Acetyl-CoA <=> CoA + Acetoacetyl-CoA (R00238, EC 2.3.1.9). Catalysed by acetyl-CoA C-acetyltransferase: D7I45_00140.
  2-Hydroxymuconate <=> gamma-Oxalocrotonate (R03966, EC 5.3.2.6). Catalysed by 4-oxalocrotonate tautomerase: D7I45_03665.
  Acetaldehyde <=> Acetyl-CoA. Acetaldehyde + CoA + NAD+ <=> Acetyl-CoA + NADH + H+ (R00228, EC 1.2.1.10). Catalysed by acetaldehyde dehydrogenase / alcohol dehydrogenase: D7I45_00610.
  2-Hydroxy-5-methyl-cis,cis-muconate <=> 2-Oxo-5-methyl-cis-muconate (R05389, EC 5.3.2.6). Catalysed by 4-oxalocrotonate tautomerase: D7I45_03665.
  3-Phospho-D-glycerate <=> 3-Phospho-D-glyceroyl phosphate. ATP + 3-Phospho-D-glycerate <=> ADP + 3-Phospho-D-glyceroyl phosphate (R01512, EC 2.7.2.3). Catalysed by phosphoglycerate kinase: D7I45_04925.
  3-Phospho-D-glyceroyl phosphate <=> D-Glyceraldehyde 3-phosphate. D-Glyceraldehyde 3-phosphate + Orthophosphate + NAD+ <=> 3-Phospho-D-glyceroyl phosphate + NADH + H+ (R01061, EC 1.2.1.12). Catalysed by glyceraldehyde 3-phosphate dehydrogenase (phosphorylating): gap (D7I45_04930).
  D-Glyceraldehyde 3-phosphate <=> Glycerone phosphate (R01015, EC 5.3.1.1). Catalysed by triosephosphate isomerase (TIM): D7I45_04920.
  Glycine <=> L-Serine. 5,10-Methylenetetrahydrofolate + Glycine + H2O <=> Tetrahydrofolate + L-Serine (R00945, EC 2.1.2.1). Catalysed by glycine hydroxymethyltransferase: D7I45_04675, D7I45_06025.
  2-Phospho-D-glycerate <=> Phosphoenolpyruvate. 2-Phospho-D-glycerate <=> Phosphoenolpyruvate + H2O (R00658, EC 4.2.1.11). Catalysed by enolase 1/2/3: eno (D7I45_04915).
  Formate + Tetrahydrofolate <=> 10-Formyltetrahydrofolate. Tetrahydrofolate + Formate + ATP <=> ADP + Orthophosphate + 10-Formyltetrahydrofolate (R00943, EC 6.3.4.3). Catalysed by formate--tetrahydrofolate ligase: D7I45_03765.
  10-Formyltetrahydrofolate <=> 5,10-Methenyltetrahydrofolate. 5,10-Methenyltetrahydrofolate + H2O <=> 10-Formyltetrahydrofolate + H+ (R01655, EC 3.5.4.9). Catalysed by methylenetetrahydrofolate dehydrogenase (NADP+) / methenyltetrahydrofolate cyclohydrolase: D7I45_03480.
  5,10-Methenyltetrahydrofolate <=> 5,10-Methylenetetrahydrofolate. 5,10-Methylenetetrahydrofolate + NADP+ <=> 5,10-Methenyltetrahydrofolate + NADPH (R01220, EC 1.5.1.5). Catalysed by methylenetetrahydrofolate dehydrogenase (NADP+) / methenyltetrahydrofolate cyclohydrolase: D7I45_03480.
  Pyruvate <=> Phosphoenolpyruvate. ATP + Pyruvate <=> ADP + Phosphoenolpyruvate (R00200, EC 2.7.1.40). Catalysed by pyruvate kinase: pyk (D7I45_03180).
  3-Phospho-D-glycerate <=> 3-Phosphonooxypyruvate. 3-Phospho-D-glycerate + NAD+ <=> 3-Phosphonooxypyruvate + NADH + H+ (R01513, EC 1.1.1.95). Catalysed by D-3-phosphoglycerate dehydrogenase / 2-oxoglutarate reductase: D7I45_01440.
  D-Fructose 6-phosphate <=> D-Erythrose 4-phosphate. D-Fructose 6-phosphate + Orthophosphate <=> Acetyl phosphate + D-Erythrose 4-phosphate + H2O (R00761, EC 4.1.2.22). Catalysed by xylulose-5-phosphate/fructose-6-phosphate phosphoketolase: D7I45_05975.
  D-Ribose 5-phosphate <=> 5-Phospho-alpha-D-ribose 1-diphosphate. ATP + D-Ribose 5-phosphate <=> AMP + 5-Phospho-alpha-D-ribose 1-diphosphate (R01049, EC 2.7.6.1). Catalysed by ribose-phosphate pyrophosphokinase: D7I45_02680, D7I45_05500.
  L-Serine <=> 5,10-Methylenetetrahydromethanopterin. L-Serine + 5,6,7,8-Tetrahydromethanopterin <=> 5,10-Methylenetetrahydromethanopterin + Glycine + H2O (R09099, EC 2.1.2.1). Catalysed by glycine hydroxymethyltransferase: D7I45_04675, D7I45_06025.
  2-Phospho-D-glycerate <=> 3-Phospho-D-glycerate (R01518, EC 5.4.2.11). Catalysed by 2,3-bisphosphoglycerate-dependent phosphoglycerate mutase: D7I45_05240, D7I45_05630.
  alpha-D-Glucose 6-phosphate <=> beta-D-Fructose 6-phosphate (R02740, EC 5.3.1.9). Catalysed by glucose-6-phosphate isomerase: D7I45_06125.
  D-Gluconic acid <=> 6-Phospho-D-gluconate. ATP + D-Gluconic acid <=> ADP + 6-Phospho-D-gluconate (R01737, EC 2.7.1.12). Catalysed by gluconokinase: gntK (D7I45_02225).
  2-Oxohept-3-enedioate <=> 2,4-Dihydroxyhept-2-enedioate. 2-Oxohept-3-enedioate + H2O <=> 2,4-Dihydroxyhept-2-enedioate (R04132, EC 4.2.1.-). Catalysed by 2-oxo-hept-3-ene-1,7-dioate hydratase: D7I45_02260.
  Ammonia <=> L-Glutamine. ATP + L-Glutamate + Ammonia <=> ADP + Orthophosphate + L-Glutamine (R00253, EC 6.3.1.2). Catalysed by glutamine synthetase: glnA (D7I45_03435).
  3'-Phosphoadenylyl sulfate <=> Adenylyl sulfate. 3'-Phosphoadenylyl sulfate + H2O <=> Adenylyl sulfate + Orthophosphate (R00508, EC 3.1.3.7). Catalysed by bifunctional oligoribonuclease and PAP phosphatase NrnA: D7I45_04385.
  D-Glucose 1-phosphate <=> UDP-glucose. UTP + D-Glucose 1-phosphate <=> Diphosphate + UDP-glucose (R00289, EC 2.7.7.9). Catalysed by UTP--glucose-1-phosphate uridylyltransferase: galU (D7I45_04970).
  (R)-Lactate <=> Pyruvate. (R)-Lactate + NAD+ <=> Pyruvate + NADH + H+ (R00704, EC 1.1.1.28). Catalysed by D-lactate dehydrogenase: D7I45_02890.
  Ethanol <=> Acetaldehyde. Ethanol + NAD+ <=> Acetaldehyde + NADH + H+ (R00754, EC 1.1.1.1). Catalysed by acetaldehyde dehydrogenase / alcohol dehydrogenase: D7I45_00610; alcohol dehydrogenase, propanol-preferring: adhP (D7I45_01785).
  beta-D-Glucose <=> D-Glucono-1,5-lactone. beta-D-Glucose + NAD+ <=> D-Glucono-1,5-lactone + NADH + H+ (R01520, EC 1.1.1.47). Catalysed by glucose 1-dehydrogenase: D7I45_04800.
  beta-D-Glucose <=> D-Glucono-1,5-lactone. beta-D-Glucose + NADP+ <=> D-Glucono-1,5-lactone + NADPH + H+ (R01521, EC 1.1.1.47). Catalysed by glucose 1-dehydrogenase: D7I45_04800.
  beta-D-Glucose <=> beta-D-Glucose 6-phosphate. ATP + beta-D-Glucose <=> ADP + beta-D-Glucose 6-phosphate (R01600, EC 2.7.1.2). Catalysed by glucokinase: D7I45_03410.
  alpha-D-Glucose <=> alpha-D-Glucose 6-phosphate. ATP + alpha-D-Glucose <=> ADP + alpha-D-Glucose 6-phosphate (R01786, EC 2.7.1.2). Catalysed by glucokinase: D7I45_03410.
  D-Glucose 1-phosphate <=> alpha-D-Glucose 6-phosphate (R00959, EC 5.4.2.2). Catalysed by phosphoglucomutase: D7I45_01220.
  Butanal <=> Butanoyl-CoA. Butanal + CoA + NAD+ <=> Butanoyl-CoA + NADH + H+ (R01172, EC 1.2.1.10). Catalysed by acetaldehyde dehydrogenase / alcohol dehydrogenase: D7I45_00610.
  Benzoyl phosphate <=> Benzoate. Benzoyl phosphate + H2O <=> Benzoate + Orthophosphate (R01421, EC 3.6.1.7). Catalysed by acylphosphatase: D7I45_03335.
  L-Homoserine <=> O-Phospho-L-homoserine. ATP + L-Homoserine <=> ADP + O-Phospho-L-homoserine (R01771, EC 2.7.1.39). Catalysed by homoserine kinase: D7I45_05270.
  (S)-Lactate <=> Pyruvate. (S)-Lactate + NAD+ <=> Pyruvate + NADH + H+ (R00703, EC 1.1.1.27). Catalysed by L-lactate dehydrogenase: D7I45_05420.
  (S)-Lactate <=> (S)-Malate. (S)-Malate <=> (S)-Lactate + CO2 (R11074, EC 4.1.1.101). Catalysed by malolactic enzyme: D7I45_00670.
  N-Succinyl-LL-2,6-diaminoheptanedioate <=> LL-2,6-Diaminoheptanedioate. N-Succinyl-LL-2,6-diaminoheptanedioate + H2O <=> Succinate + LL-2,6-Diaminoheptanedioate (R02734, EC 3.5.1.18). Catalysed by succinyl-diaminopimelate desuccinylase: D7I45_01520.
  2-Carboxy-2,5-dihydro-5-oxofuran-2-acetate <=> 2-Oxo-2,3-dihydrofuran-5-acetate. 2-Carboxy-2,5-dihydro-5-oxofuran-2-acetate <=> 2-Oxo-2,3-dihydrofuran-5-acetate + CO2 (R03470, EC 4.1.1.44). Catalysed by 4-carboxymuconolactone decarboxylase: D7I45_06045.
  trans-3-Chloro-2-propene-1-ol <=> trans-3-Chloroallyl aldehyde. trans-3-Chloro-2-propene-1-ol + NAD+ <=> trans-3-Chloroallyl aldehyde + NADH + H+ (R05233, EC 1.1.1.1). Catalysed by acetaldehyde dehydrogenase / alcohol dehydrogenase: D7I45_00610; alcohol dehydrogenase, propanol-preferring: adhP.
  cis-3-Chloro-2-propene-1-ol <=> cis-3-Chloroallyl aldehyde. cis-3-Chloro-2-propene-1-ol + NAD+ <=> cis-3-Chloroallyl aldehyde + NADH + H+ (R05234, EC 1.1.1.1). Catalysed by acetaldehyde dehydrogenase / alcohol dehydrogenase: D7I45_00610; alcohol dehydrogenase, propanol-preferring: adhP.
  1-Hydroxymethylnaphthalene <=> 1-Naphthaldehyde. 1-Hydroxymethylnaphthalene + NAD+ <=> 1-Naphthaldehyde + NADH + H+ (R06917, EC 1.1.1.1). Catalysed by acetaldehyde dehydrogenase / alcohol dehydrogenase: D7I45_00610; alcohol dehydrogenase, propanol-preferring: adhP.
  (2-Naphthyl)methanol <=> 2-Naphthaldehyde. (2-Naphthyl)methanol + NAD+ <=> 2-Naphthaldehyde + NADH + H+ (R06927, EC 1.1.1.1). Catalysed by acetaldehyde dehydrogenase / alcohol dehydrogenase: D7I45_00610; alcohol dehydrogenase, propanol-preferring: adhP.

Modules complete in this genome
  Pentose phosphate pathway, oxidative phase, glucose-6P => ribulose-5P (M00006)
  Phosphate acetyltransferase-acetate kinase pathway, acetyl-CoA => acetate (M00579)
